# Cardiolipin Biosynthesis CL(12:0/13:0/a-17:0/20:0) (SMP0189720)

Organism: Homo sapiens
Category: Metabolite Pathway / Metabolic

## Description
Cardiolipin (CL) is an important component of the inner mitochondrial membrane where it constitutes about 20% of the total lipid composition. It is essential for the optimal function of numerous enzymes that are involved in mitochondrial energy metabolism (Wikipedia). Cardiolipin biosynthesis occurs mainly in the mitochondria, but there also exists an alternative synthesis route for CDP-diacylglycerol that takes place in the endoplasmic reticulum. This second route may supplement this pathway. All membrane-localized enzymes are coloured dark green in the image. First, dihydroxyacetone phosphate (or glycerone phosphate) from glycolysis is used by the cytosolic enzyme glycerol-3-phosphate dehydrogenase [NAD(+)] to synthesize sn-glycerol 3-phosphate. Second, the mitochondrial outer membrane enzyme glycerol-3-phosphate acyltransferase esterifies an acyl-group to the sn-1 position of sn-glycerol 3-phosphate to form 1-acyl-sn-glycerol 3-phosphate (lysophosphatidic acid or LPA). Third, the enzyme 1-acyl-sn-glycerol-3-phosphate acyltransferase converts LPA into phosphatidic acid (PA or 1,2-diacyl-sn-glycerol 3-phosphate) by esterifying an acyl-group to the sn-2 position of the glycerol backbone. PA is then transferred to the inner mitochondrial membrane to continue cardiolipin synthesis. Fourth, magnesium-dependent phosphatidate cytidylyltransferase catalyzes the conversion of PA into CDP-diacylglycerol. Fifth, CDP-diacylglycerol--glycerol-3-phosphate 3-phosphatidyltransferase synthesizes phosphatidylglycerophosphate (PGP). Sixth, phosphatidylglycerophosphatase and protein-tyrosine phosphatase dephosphorylates PGP to form phosphatidylglycerol (PG). Last, cardiolipin synthase catalyzes the synthesis of cardiolipin by transferring a phosphatidyl group from a second CDP-diacylglycerol to PG. It requires a divalent metal cation cofactor.

## References
PMID 16678169, PMID 21173190, PMID 22409430, PMID 18238778, PMID 16460752, PMID 24549054, PMID 7772607, PMID 14702039, PMID 17974005